S92_minglc_871_04-11-2021 (andreas-wagner-uzh/community-assembly-2022): DDT degradation
Organism: an organism or community that the file does not name
3 reactions.
The model file names no subsystems; reactions are grouped by the subsystem or pathway that their identifiers have in BiGG, VMH, KEGG or MetaCyc, so a group may be only a fragment of its pathway.

- H+ + DDE <=> cl + DDMU in the cytosol. rxn03580, no gene assigned.
- H+ + DDE => cl + DDMU in the cytosol. rxn03580, no gene assigned.
- H2O + DDOH => 4 H+ + DDA in the cytosol. rxn03565, no gene assigned.